# Propanoate metabolism - Saccharolobus islandicus L.S.2.15
KEGG pathway sis00640
Organism: Saccharolobus islandicus L.S.2.15 (Prokaryotes > Archaea > Thermoproteota > Saccharolobus)
Derived from the reference map by orthology, which does not show that the pathway is active here.
Class: Metabolism > Carbohydrate metabolism

[Propanoyl-CoA metabolism, propanoyl-CoA => succinyl-CoA (module M00741, complete in this genome)]
1) Propanoyl-CoA => (S)-Methylmalonyl-CoA. ATP + Propanoyl-CoA + HCO3- <=> ADP + Orthophosphate + (S)-Methylmalonyl-CoA (R01859, EC 6.4.1.3). Catalysed by acetyl-CoA/propionyl-CoA carboxylase: LS215_0285; acetyl-CoA/propionyl-CoA carboxylase: LS215_0283; biotin carboxyl carrier protein: LS215_0284.
2) (S)-Methylmalonyl-CoA <=> (R)-Methylmalonyl-CoA. (R)-Methylmalonyl-CoA <=> (S)-Methylmalonyl-CoA (R02765, EC 5.1.99.1). Catalysed by methylmalonyl-CoA/ethylmalonyl-CoA epimerase: LS215_0247.
3) (R)-Methylmalonyl-CoA <=> Succinyl-CoA (R00833, EC 5.4.99.2). Catalysed by methylmalonyl-CoA mutase, N-terminal domain: LS215_0246; methylmalonyl-CoA mutase, C-terminal domain: LS215_0076.

[Further reactions]
  Propenoyl-CoA <=> 3-Hydroxypropionyl-CoA. 3-Hydroxypropionyl-CoA <=> Propenoyl-CoA + H2O (R03045, EC 4.2.1.17). Catalysed by enoyl-CoA hydratase: LS215_2850.
  3-Oxopropanoate => Acetyl-CoA. 3-Oxopropanoate + CoA + NAD+ <=> Acetyl-CoA + CO2 + NADH + H+ (R00705, EC 1.2.1.18, 1.2.1.27). Catalysed by malonate-semialdehyde dehydrogenase (acetylating) / methylmalonate-semialdehyde dehydrogenase: LS215_0412.
  3-Oxopropanoate => Acetyl-CoA. 3-Oxopropanoate + CoA + NADP+ <=> Acetyl-CoA + CO2 + NADPH + H+ (R00706, EC 1.2.1.18). Catalysed by malonate-semialdehyde dehydrogenase (acetylating) / methylmalonate-semialdehyde dehydrogenase: LS215_0412.
  2-Methylcitrate => (Z)-But-2-ene-1,2,3-tricarboxylate. 2-Methylcitrate <=> (Z)-But-2-ene-1,2,3-tricarboxylate + H2O (R04424, EC 4.2.1.79). Catalysed by 2-methylcitrate dehydratase: LS215_2891.
  (Z)-But-2-ene-1,2,3-tricarboxylate <=> (2S,3R)-3-Hydroxybutane-1,2,3-tricarboxylate. (2S,3R)-3-Hydroxybutane-1,2,3-tricarboxylate <=> (Z)-But-2-ene-1,2,3-tricarboxylate + H2O (R04425, EC 4.2.1.99). Catalysed by aconitate hydratase A / 2-methylisocitrate dehydratase: LS215_1228.
  (2S,3R)-3-Hydroxybutane-1,2,3-tricarboxylate <=> Succinate. (2S,3R)-3-Hydroxybutane-1,2,3-tricarboxylate <=> Pyruvate + Succinate (R00409, EC 4.1.3.30). Catalysed by isocitrate/methylisocitrate lyase: LS215_1004; methylisocitrate lyase: LS215_2890.
  Propanoyl-CoA <=> Propionyladenylate. Propionyladenylate + CoA <=> AMP + Propanoyl-CoA (R00926, EC 6.2.1.1). Catalysed by acetyl-CoA synthetase: LS215_0033, LS215_0753, LS215_0798, LS215_0802, LS215_0923, LS215_0941, LS215_0991, LS215_1000, LS215_2617.
  Propionyladenylate <=> Propanoate. ATP + Propanoate <=> Diphosphate + Propionyladenylate (R01354, EC 6.2.1.1). Catalysed by acetyl-CoA synthetase: LS215_0033, LS215_0753, LS215_0798, LS215_0802, LS215_0923, LS215_0941, LS215_0991, LS215_1000, LS215_2617.
  Propanoate <=> Propanoyl-CoA. ATP + Propanoate + CoA <=> ADP + Orthophosphate + Propanoyl-CoA (R00920, EC 6.2.1.13). Catalysed by acetate---CoA ligase (ADP-forming): LS215_0884.
  Propanoyl-CoA => 2-Oxobutanoate. 2 Oxidized ferredoxin + 2-Oxobutanoate + CoA <=> 2 Reduced ferredoxin + Propanoyl-CoA + CO2 + 2 H+ (R01199, EC 1.2.7.1). Catalysed by pyruvate ferredoxin oxidoreductase alpha subunit: LS215_0369, LS215_2727; pyruvate ferredoxin oxidoreductase beta subunit: LS215_0368, LS215_0395, LS215_2728; pyruvate ferredoxin oxidoreductase delta subunit: LS215_0370, LS215_0397, LS215_2726; pyruvate ferredoxin oxidoreductase gamma subunit: LS215_0398, LS215_2725.
  Enzyme N6-(dihydrolipoyl)lysine => Enzyme N6-(lipoyl)lysine. Enzyme N6-(dihydrolipoyl)lysine + NAD+ <=> Enzyme N6-(lipoyl)lysine + NADH + H+ (R07618, EC 1.8.1.4). Catalysed by dihydrolipoyl dehydrogenase: LS215_0778, LS215_1202, LS215_2910.
  beta-Alanine <=> 3-Oxopropanoate. beta-Alanine + 2-Oxoglutarate <=> 3-Oxopropanoate + L-Glutamate (R00908, EC 2.6.1.19). Catalysed by 4-aminobutyrate aminotransferase: LS215_2312.
  Acetyl-CoA => Malonyl-CoA. ATP + Acetyl-CoA + HCO3- <=> ADP + Orthophosphate + Malonyl-CoA (R00742, EC 6.4.1.2). Catalysed by acetyl-CoA/propionyl-CoA carboxylase: LS215_0285; acetyl-CoA/propionyl-CoA carboxylase: LS215_0283; biotin carboxyl carrier protein: LS215_0284.
  (S)-Methylmalonate semialdehyde => Propanoyl-CoA. (S)-Methylmalonate semialdehyde + CoA + NAD+ <=> Propanoyl-CoA + CO2 + NADH + H+ (R00935, EC 1.2.1.27). Catalysed by malonate-semialdehyde dehydrogenase (acetylating) / methylmalonate-semialdehyde dehydrogenase: LS215_0412.
  Succinate <=> Succinyl-CoA. ATP + Succinate + CoA <=> ADP + Orthophosphate + Succinyl-CoA (R00405, EC 6.2.1.5). Catalysed by succinyl-CoA synthetase alpha subunit: LS215_0303; succinyl-CoA synthetase beta subunit: LS215_0304.

[Modules complete in this genome]
  Propanoyl-CoA metabolism, propanoyl-CoA => succinyl-CoA (M00741)
